AGORA2 Escherichia coli KTE226: Phenylpropanoid biosynthesis
Organism: Escherichia coli KTE226
4 reactions and 2 genes.

1. Coniferyl aldehyde:NADP oxidoreductase (CALDHOR)
   Coniferaldehyde + Water + Nicotinamide adenine dinucleotide phosphate <=> Ferulate + 2 proton + Nicotinamide adenine dinucleotide phosphate - reduced  (cytosol)
   Genes: A17Q_RS13905 or WP_000173201.1

2. Coniferyl aldehyde:NAD oxidoreductase (CALDOR)
   Coniferaldehyde + Water + Nicotinamide adenine dinucleotide <=> Ferulate + 2 proton + Nicotinamide adenine dinucleotide - reduced  (cytosol)
   Genes: WP_000173201.1 or A17Q_RS13905

3. sinapoyl aldehyde:NADP oxidoreductase (SALDOR)
   Water + Nicotinamide adenine dinucleotide phosphate + Sinapaldehyde <=> 2 proton + Nicotinamide adenine dinucleotide phosphate - reduced + Sinapate  (cytosol)
   Genes: WP_000173201.1 or A17Q_RS13905

4. sinapoyl aldehyde:NAD oxidoreductase (SPLALDOR)
   Water + Nicotinamide adenine dinucleotide + Sinapaldehyde <=> 2 proton + Nicotinamide adenine dinucleotide - reduced + Sinapate  (cytosol)
   Genes: WP_000173201.1 or A17Q_RS13905